A KEGG organism pathway
Organism: Xanthomonas campestris pv. raphani (Prokaryotes > Bacteria > other Gammaproteobacteria > Xanthomonas)
Projected from a reference pathway through KEGG orthologs, so not all of it need apply to this organism.

Reaction sequence 1
1. Nitrate <=> Nitrite. Nitrite + Acceptor + H2O <=> Nitrate + Reduced acceptor (R00798, EC 1.7.99.-). Catalysed by assimilatory nitrate reductase catalytic subunit: XCR_2290.
2. Nitrite => Ammonia. Ammonia + 3 NAD+ + 2 H2O <=> Nitrite + 3 NADH + 3 H+ (R00787, EC 1.7.1.4). Catalysed by nitrite reductase [NAD(P)H] small subunit: nirD (XCR_2289); nitrite reductase [NAD(P)H] large subunit: nirB (XCR_2288). Alternatively: Ammonia + 3 NADP+ + 2 H2O <=> Nitrite + 3 NADPH + 3 H+ (R00789, EC 1.7.1.4). Catalysed by nitrite reductase [NAD(P)H] small subunit: nirD; nitrite reductase [NAD(P)H] large subunit: nirB.

Further reactions
* Ammonia => L-Glutamine. ATP + L-Glutamate + Ammonia <=> ADP + Orthophosphate + L-Glutamine (R00253, EC 6.3.1.2). Catalysed by glutamine synthetase: glnA (XCR_4344), glnA (XCR_2624), XCR_2626.
* L-Glutamate <=> Ammonia. L-Glutamate + NAD+ + H2O <=> 2-Oxoglutarate + Ammonia + NADH + H+ (R00243, EC 1.4.1.2). Catalysed by glutamate dehydrogenase: XCR_2645.
* L-Glutamate <=> Ammonia. L-Glutamate + NADP+ + H2O <=> 2-Oxoglutarate + Ammonia + NADPH + H+ (R00248, EC 1.4.1.13). Catalysed by glutamate synthase (NADPH) large chain: XCR_0041; glutamate synthase (NADPH) small chain: XCR_0040.
* L-Glutamine => L-Glutamate. 2 L-Glutamate + NADP+ <=> L-Glutamine + 2-Oxoglutarate + NADPH + H+ (R00114, EC 1.4.1.13). Catalysed by glutamate synthase (NADPH) large chain: XCR_0041; glutamate synthase (NADPH) small chain: XCR_0040.
* CO2 => HCO3-. HCO3- + H+ <=> CO2 + H2O (R10092, EC 4.2.1.1). Catalysed by carbonic anhydrase: XCR_1804, XCR_1835, XCR_1691; carbonic anhydrase: XCR_0273.
* 2-Nitropropane => Nitrite. Ethylnitronate + Oxygen + Reduced FMN <=> Acetaldehyde + Nitrite + FMN + H2O (R00025, EC 1.13.12.16). Catalysed by nitronate monooxygenase: XCR_1433.

Other genes on the map
* XCR_2287: transporter, major facilitator family [K02575]

Name of this pathway: Nitrogen metabolism - Xanthomonas campestris pv. raphani
KEGG pathway xcp00910
Class: Metabolism > Energy metabolism

Modules complete in this genome
* Assimilatory nitrate reduction, nitrate => ammonia (M00531)
